Zeatin biosynthesis in Xylella fastidiosa (strain 9a5c)
Subsystem of Path2Models BMID000000141977, a genome-scale metabolic model of Xylella fastidiosa (strain 9a5c). It holds 1 reaction and 1 gene.
The model assigns no subsystems; reactions are grouped by the KEGG pathway of their KEGG reaction, so a group may be only a fragment of its pathway. Arrows are two-way because the pipeline did not curate directions.

reaction | equation | compartment | EC | gene rule | PMID
MNXR59223_i: delta2-isopentenyl-diphosphate:tRNA isopentenyltransferase | Dimethylallyl diphosphate + polynucleotide ⇌ diphosphate(3-) + tRNA containing 6-isopentenyladenosine | intracellular | 2.5.1.75, 2.5.1.8 | XF0090 | -